A KEGG organism pathway
Organism: Halomonas sp. A40-4 (Prokaryotes > Bacteria > other Gammaproteobacteria > Halomonas)
The steps and any description are KEGG's general ones. This genome's genes are matched to them by orthology.
Only part of this genome's gene assignments is listed here.

Reaction sequence 1 (genes listed for only part of it):
(1) GTP => Formamidopyrimidine nucleoside triphosphate. GTP + H2O <=> Formamidopyrimidine nucleoside triphosphate (R00428, EC 3.5.4.16). Catalysed by GTP cyclohydrolase IA: folE (IT895_09830); GTP cyclohydrolase IB: IT895_17080.
(2) Formamidopyrimidine nucleoside triphosphate => 2,5-Diaminopyrimidine nucleoside triphosphate. Formamidopyrimidine nucleoside triphosphate + H2O <=> 2,5-Diaminopyrimidine nucleoside triphosphate + Formate (R05046, EC 3.5.4.16). Catalysed by GTP cyclohydrolase IA: folE; GTP cyclohydrolase IB: IT895_17080.
(3) 2,5-Diaminopyrimidine nucleoside triphosphate <=> 2,5-Diamino-6-(5'-triphosphoryl-3',4'-trihydroxy-2'-oxopentyl)-amino-4-oxopyrimidine (R05048, EC 3.5.4.16). Catalysed by GTP cyclohydrolase IA: folE; GTP cyclohydrolase IB: IT895_17080.
(4) 2,5-Diamino-6-(5'-triphosphoryl-3',4'-trihydroxy-2'-oxopentyl)-amino-4-oxopyrimidine => 7,8-Dihydroneopterin 3'-triphosphate. 7,8-Dihydroneopterin 3'-triphosphate + H2O <=> 2,5-Diamino-6-(5'-triphosphoryl-3',4'-trihydroxy-2'-oxopentyl)-amino-4-oxopyrimidine (R04639, EC 3.5.4.16). Catalysed by GTP cyclohydrolase IA: folE; GTP cyclohydrolase IB: IT895_17080.
(5) 7,8-Dihydroneopterin 3'-triphosphate => Dihydroneopterin phosphate. Reaction R04638.
(6) Dihydroneopterin phosphate => 7,8-Dihydroneopterin. Reaction R04621.
(7) 7,8-Dihydroneopterin => 6-(Hydroxymethyl)-7,8-dihydropterin. 7,8-Dihydroneopterin <=> Glycolaldehyde + 6-(Hydroxymethyl)-7,8-dihydropterin (R03504, EC 4.1.2.25). Catalysed by 7,8-dihydroneopterin aldolase/epimerase/oxygenase: folB (IT895_14475).
(8) 6-(Hydroxymethyl)-7,8-dihydropterin => 6-Hydroxymethyl-7,8-dihydropterin diphosphate. ATP + 6-(Hydroxymethyl)-7,8-dihydropterin <=> AMP + 6-Hydroxymethyl-7,8-dihydropterin diphosphate (R03503, EC 2.7.6.3). Catalysed by 2-amino-4-hydroxy-6-hydroxymethyldihydropteridine diphosphokinase: folK (IT895_01595), folK (IT895_14480), folK (IT895_17745).
(9) From the product of step 7: 6-(Hydroxymethyl)-7,8-dihydropterin => Dihydropteroate. 6-(Hydroxymethyl)-7,8-dihydropterin + 4-Aminobenzoate <=> Dihydropteroate + H2O (R03066, EC 2.5.1.15). Catalysed by dihydropteroate synthase: folP (IT895_01505).
(10) From the product of step 8: 6-Hydroxymethyl-7,8-dihydropterin diphosphate => Dihydropteroate. 6-Hydroxymethyl-7,8-dihydropterin diphosphate + 4-Aminobenzoate <=> Diphosphate + Dihydropteroate (R03067, EC 2.5.1.15). Catalysed by dihydropteroate synthase: folP.
(11) Dihydropteroate => Dihydrofolate. ATP + Dihydropteroate + L-Glutamate <=> ADP + Orthophosphate + Dihydrofolate (R02237, EC 6.3.2.12, 6.3.2.17). Catalysed by dihydrofolate synthase / folylpolyglutamate synthase: folC (IT895_08185).
(12) Dihydrofolate <=> Tetrahydrofolate. Reaction R00936 or R00939.

Reaction sequence 2 (genes listed for only part of it):
(1) GTP => Formamidopyrimidine nucleoside triphosphate. Reaction R00428 (folE, IT895_17080), as in step 1 of reaction sequence 1.
(2) Formamidopyrimidine nucleoside triphosphate => 2,5-Diaminopyrimidine nucleoside triphosphate. Reaction R05046 (folE, IT895_17080), as in step 2 of reaction sequence 1.
(3) 2,5-Diaminopyrimidine nucleoside triphosphate => 2,5-Diamino-6-(5'-triphosphoryl-3',4'-trihydroxy-2'-oxopentyl)-amino-4-oxopyrimidine. Reaction R05048 (folE, IT895_17080), as in step 3 of reaction sequence 1.
(4) 2,5-Diamino-6-(5'-triphosphoryl-3',4'-trihydroxy-2'-oxopentyl)-amino-4-oxopyrimidine => 7,8-Dihydroneopterin 3'-triphosphate. Reaction R04639 (folE, IT895_17080), as in step 4 of reaction sequence 1.
(5) 7,8-Dihydroneopterin 3'-triphosphate => 6-Carboxy-5,6,7,8-tetrahydropterin. Reaction R09959.
(6) 6-Carboxy-5,6,7,8-tetrahydropterin => 7-Carboxy-7-carbaguanine. 6-Carboxy-5,6,7,8-tetrahydropterin <=> 7-Carboxy-7-carbaguanine + Ammonia (R10002, EC 4.3.99.3). Catalysed by 7-carboxy-7-deazaguanine synthase: queE (IT895_08465).
(7) 7-Carboxy-7-carbaguanine => 7-Cyano-7-carbaguanine. 2 ATP + Ammonia + 7-Carboxy-7-carbaguanine <=> 2 AMP + 2 Diphosphate + 7-Cyano-7-carbaguanine (R09978, EC 6.3.4.20). Catalysed by 7-cyano-7-deazaguanine synthase: queC (IT895_08470).
(8) 7-Cyano-7-carbaguanine => 7-Aminomethyl-7-carbaguanine. 7-Aminomethyl-7-carbaguanine + 2 NADP+ <=> 7-Cyano-7-carbaguanine + 2 NADPH + 2 H+ (R07605, EC 1.7.1.13). Catalysed by 7-cyano-7-deazaguanine reductase: queF (IT895_12660).

Reaction sequence 3 (genes listed for only part of it):
(1) GTP => (8S)-3',8-Cyclo-7,8-dihydroguanosine 5'-triphosphate. GTP + S-Adenosyl-L-methionine + Reduced acceptor <=> (8S)-3',8-Cyclo-7,8-dihydroguanosine 5'-triphosphate + 5'-Deoxyadenosine + L-Methionine + Acceptor (R09394, EC 4.1.99.22). Catalysed by GTP 3',8-cyclase: moaA (IT895_16420).
(2) (8S)-3',8-Cyclo-7,8-dihydroguanosine 5'-triphosphate => Precursor Z. (8S)-3',8-Cyclo-7,8-dihydroguanosine 5'-triphosphate + H2O <=> Precursor Z + Diphosphate (R11372, EC 4.6.1.17). Catalysed by cyclic pyranopterin monophosphate synthase: moaC (IT895_08370).
(3) Precursor Z => Molybdopterin. Precursor Z + 2 Thiocarboxy-[sulfur-carrier protein] <=> Molybdopterin + 2 Sulfur-carrier protein (R09395, EC 2.8.1.12). Catalysed by molybdopterin synthase catalytic subunit: moaE (IT895_08375).
(4) Molybdopterin => Adenylated molybdopterin. ATP + Molybdopterin <=> Diphosphate + Adenylated molybdopterin (R09726, EC 2.7.7.75). Catalysed by molybdopterin adenylyltransferase: moaB (IT895_16355).
(5) Adenylated molybdopterin => Molybdoenzyme molybdenum cofactor. Reaction R09735.

Further reactions:
* GTP => 2,5-Diamino-6-(5-phospho-D-ribosylamino)pyrimidin-4(3H)-one. GTP + 4 H2O <=> Formate + 2,5-Diamino-6-(5-phospho-D-ribosylamino)pyrimidin-4(3H)-one + 2 Orthophosphate (R00425, EC 3.5.4.25). Catalysed by GTP cyclohydrolase II: ribA (IT895_13380), ribA (IT895_17820); 3,4-dihydroxy 2-butanone 4-phosphate synthase / GTP cyclohydrolase II: ribB (IT895_12765).
* 7,8-Dihydroneopterin => 7,8-Dihydroxanthopterin. 7,8-Dihydroneopterin + Oxygen <=> 7,8-Dihydroxanthopterin + Formate + Glycolaldehyde (R11037, EC 1.13.11.81). Catalysed by 7,8-dihydroneopterin aldolase/epimerase/oxygenase: folB.
* 7,8-Dihydroneopterin <=> 7,8-Dihydromonapterin (R11073, EC 5.1.99.8). Catalysed by 7,8-dihydroneopterin aldolase/epimerase/oxygenase: folB.
* Tetrahydrofolate <=> THF-L-glutamate. ATP + Tetrahydrofolate + L-Glutamate <=> ADP + Orthophosphate + THF-L-glutamate (R00942, EC 6.3.2.17). Catalysed by dihydrofolate synthase / folylpolyglutamate synthase: folC.
* Chorismate => 4-Amino-4-deoxychorismate. Chorismate + L-Glutamine <=> 4-Amino-4-deoxychorismate + L-Glutamate (R01716, EC 2.6.1.85). Catalysed by para-aminobenzoate synthetase component I: pabB (IT895_06645).
* 4-Amino-4-deoxychorismate => 4-Aminobenzoate. 4-Amino-4-deoxychorismate <=> 4-Aminobenzoate + Pyruvate (R05553, EC 4.1.3.38). Catalysed by 4-amino-4-deoxychorismate lyase: pabC (IT895_10715).
* THF-polyglutamate <=> THF-polyglutamate. ATP + THF-polyglutamate(n) + L-Glutamate <=> ADP + Orthophosphate + THF-polyglutamate(n+1) (R04241, EC 6.3.2.17). Catalysed by dihydrofolate synthase / folylpolyglutamate synthase: folC.

This pathway is Folate biosynthesis - Halomonas sp. A40-4.
KEGG pathway hspe00790
Class: Metabolism > Metabolism of cofactors and vitamins
